Reactions with no subsystem in Lactiplantibacillus plantarum WCFS1 (part 1 of 2)
Subsystem of (lab-lplawcfs1)-(Lactobacillus_plantarum_WCFS1).seqplus (SystemsBioinformatics/metadraft), a genome-scale metabolic model of Lactiplantibacillus plantarum WCFS1. It holds 272 reactions and 444 genes.

1. Pyridoxine exchange
   Pyridoxine (pydxn_b) → Pyridoxine (pydxn_e)  (extra_organism)
   Genes: PROTEIN_ASSOCIATION: SUBSYSTEM: S_PROTEIN_CLASS:

2. Melibiose exchange
   Melibiose (melib_e) → Melibiose (melib_b)  (extra_organism)
   Genes: PROTEIN_ASSOCIATION: SUBSYSTEM: S_PROTEIN_CLASS:

3. Sodium exchange
   Sodium (na1_e) ⇌ Sodium (na1_b)  (extra_organism)
   Genes: PROTEIN_ASSOCIATION: SUBSYSTEM: S_PROTEIN_CLASS:

4. Galactitol exchange
   Galactitol (galt_e) → Galactitol (galt_b)  (extra_organism)
   Genes: PROTEIN_ASSOCIATION: SUBSYSTEM: S_PROTEIN_CLASS:

5. L Alanine exchange
   L Alanine (ala_L_b) → L Alanine (ala_L_e)  (extra_organism)
   Genes: PROTEIN_ASSOCIATION: SUBSYSTEM: S_PROTEIN_CLASS:

6. 2 Methylbutanal exchange
   2 Methylbutanal (2mbal_e) → 2 Methylbutanal (2mbal_b)  (extra_organism)
   Genes: PROTEIN_ASSOCIATION: SUBSYSTEM: S_PROTEIN_CLASS:

7. glycogen exchange
   glycogen (glycogen_e) → glycogen (glycogen_b)  (extra_organism)
   Genes: PROTEIN_ASSOCIATION: SUBSYSTEM: S_PROTEIN_CLASS:

8. L sorbitol dehydrogenase L sorbose producing
   L Sorbitol + NAD+ → H + Nicotinamide adenine dinucleotide reduced + L Sorbose  (cytosol)
   Genes: lp_3545PROTEIN_ASSOCIATION: GutBSUBSYSTEM: S_PROTEIN_CLASS: 1.1.1.14

9. L iditol 2 dehydrogenase
   L Iditol + NAD+ ⇌ H + Nicotinamide adenine dinucleotide reduced + L Sorbose  (cytosol)
   Genes: lp_3545PROTEIN_ASSOCIATION: GutBSUBSYSTEM: S_PROTEIN_CLASS: 1.1.1.14

10. lactaldehyde dehydrogenase
   L Lactaldehyde + H2O + NAD+ ⇌ L Lactate + 2 H + Nicotinamide adenine dinucleotide reduced  (cytosol)
   Genes: PROTEIN_ASSOCIATION: SUBSYSTEM: S_Central_MetabolismPROTEIN_CLASS: 1.2.1.22

11. L lactate oxidase
   L Lactate + O2 → Pyruvate + Hydrogen peroxide  (cytosol)
   Genes: lp_3586PROTEIN_ASSOCIATION: LoxSUBSYSTEM: S_PROTEIN_CLASS: 1.13.12.4

12. alanine transaminase
   L Alanine + Pyridoxal ⇌ Pyruvate + H + Pyridoxamine  (cytosol)
   Genes: PROTEIN_ASSOCIATION: SUBSYSTEM: S_PROTEIN_CLASS: 2.6.1.30

13. pyruvate oxidase
   Pyruvate + Phosphate + H + O2 → Acetyl phosphate + CO2 + Hydrogen peroxide  (cytosol)
   Genes: (lp_3587 or lp_3589 or lp_2629 or lp_0852 or lp_0849)PROTEIN_ASSOCIATION: (Pox4) or (IlvBN2) or (Pox3) or (Pox2) or (Pox1)SUBSYSTEM: S_PROTEIN_CLASS: 1.2.3.3

14. acylphosphatase
   H2O + Acetyl phosphate → Acetate + H + Phosphate  (cytosol)
   Genes: lp_1554PROTEIN_ASSOCIATION: P_3.6.1.7SUBSYSTEM: S_PROTEIN_CLASS: 3.6.1.7

15. O Acetyl L homoserine acetate lyase adding methanethiol
   O Acetyl L homoserine + Hydrogen sulfide ⇌ Acetate + H + L Homocysteine  (cytosol)
   Genes: lp_2536PROTEIN_ASSOCIATION: MetYSUBSYSTEM: S_Amino_Acid_MetabolismPROTEIN_CLASS: 4.2.99.10

16. lactate racemase
   L Lactate ⇌ D Lactate  (cytosol)
   Genes: (lp_0104 and lp_0105 and lp_0106 and lp_0107 and lp_0109)PROTEIN_ASSOCIATION: LarSUBSYSTEM: S_Carbohydrate_MetabolismPROTEIN_CLASS: 5.1.2.1

17. D alanine D lactate ligase reversible
   D Alanine + ATP + D Lactate ⇌ Phosphate + D Alanyl D lactate + ADP  (cytosol)
   Genes: lp_2345PROTEIN_ASSOCIATION: DdlASUBSYSTEM: S_PROTEIN_CLASS:

18. D lactate oxidase
   D Lactate + O2 → Pyruvate + Hydrogen peroxide  (cytosol)
   Genes: lp_0291PROTEIN_ASSOCIATION: LoxDSUBSYSTEM: S_PROTEIN_CLASS: 1.13.12.4

19. 1 3 propanediol dehydrogenase
   Propane 1 3 diol + NAD+ ⇌ H + 3 Hydroxypropanal + Nicotinamide adenine dinucleotide reduced  (cytosol)
   Genes: lp_3051PROTEIN_ASSOCIATION: DhaTSUBSYSTEM: S_PROTEIN_CLASS: 1.1.1.202

20. L Fucose exchange
   L Fucose (fuc_L_e) → L Fucose (fuc_L_b)  (extra_organism)
   Genes: PROTEIN_ASSOCIATION: SUBSYSTEM: S_PROTEIN_CLASS:

21. Nitrate exchange
   Nitrate (no3_e) ⇌ Nitrate (no3_b)  (extra_organism)
   Genes: PROTEIN_ASSOCIATION: SUBSYSTEM: S_PROTEIN_CLASS: Closed in the default model.

22. Spermidine exchange
   Spermidine (spmd_e) → Spermidine (spmd_b)  (extra_organism)
   Genes: PROTEIN_ASSOCIATION: SUBSYSTEM: S_PROTEIN_CLASS:

23. aryl alcohol dehydrogenase
   H + Nicotinamide adenine dinucleotide reduced + Phenylacetaldehyde ⇌ Phenylethyl alcohol + NAD+  (cytosol)
   Genes: lp_3054PROTEIN_ASSOCIATION: Lp_3054SUBSYSTEM: S_PROTEIN_CLASS: 1.1.1.90

24. L Cysteine exchange
   L Cysteine (cys_L_b) → L Cysteine (cys_L_e)  (extra_organism)
   Genes: PROTEIN_ASSOCIATION: SUBSYSTEM: S_PROTEIN_CLASS:

25. maltose O acetyltransferase
   Acetyl CoA + Maltose → Acetyl maltose + CoA  (cytosol)
   Genes: (lp_2550 or lp_2878 or lp_3553)PROTEIN_ASSOCIATION: (Maa1) or (Maa2) or (Maa3)SUBSYSTEM: S_PROTEIN_CLASS: 2.3.1.79

26. CPS synthase complex LPL specific
   2 dTDP 6 deoxy L mannose + UDPglucose + 4 H2O + UDPgalactose ⇌ 5 H + UDP + UMP + capsular polysaccharide linkage unit LPL specific + 2 dTDP  (cytosol)
   Genes: ((lp_1177 and lp_1178 and lp_1179 and lp_1180 and lp_1181 and lp_1182 and lp_1183 and lp_1184 and lp_1185) or (lp_1197 and lp_1198 and lp_1199 and lp_1201 and lp_1202 and lp_1203 and lp_1204 and lp_1205 and lp_1206) or (lp_1215 and lp_1216 and lp_1220 and lp_1221 and lp_1222 and lp_1224 and lp_1225 and lp_1226 and lp_1227) or (lp_2099 and lp_2100 and lp_2101 and lp_2102 and lp_2103 and lp_2104 and lp_2106 and lp_2107 and lp_2108))PROTEIN_ASSOCIATION: (Cps1) or (Cps2) or (Cps3) or (Cps4)SUBSYSTEM: S_PROTEIN_CLASS:

27. biomass equation LPL Retentostat B t576h No ATP costs
   1e-05 moldybdopterin guanine dinucleotide + 0.01378 ribitol teichoic acid n25 with glucose substitutions + 0.002906 RNA LPL specific + 0.00013 lipoteichoic acid n25 LPL specific + 0.0002 Undecaprenyl diphosphate + 0.002 NAD+ + 1e-05 Biotin + 0.000164 1 lysyl phosphatidyl glycerol LPL specific + 0.000596 DNA LPL specific + 0.1462 peptidoglycan with D lac as C terminal residue to form pentadepsipeptide + 1e-06 Pyridoxal 5 phosphate + 0.000625 Phospatidylglycerol LPL specific + 0.1294 capsular polysaccharide linkage unit LPL specific + 1e-05 Thiamine diphosphate + 1.8e-05 Cardiolipin LPL specific + 0.001717 L plantarum specific protein composition for biomass version 60 + 0.0002 CoA + 1e-05 5 6 7 8 Tetrahydrofolate →  (cytosol)
   Genes: PROTEIN_ASSOCIATION: SUBSYSTEM: PROTEIN_CLASS:

28. biomass equation LPL specific
   0.0002 CoA + 0.01378 ribitol teichoic acid n25 with glucose substitutions + 0.1294 capsular polysaccharide linkage unit LPL specific + 0.002 NAD+ + 0.00243 L plantarum specific protein composition for biomass version 60 + 0.000625 Phospatidylglycerol LPL specific + 1e-05 5 6 7 8 Tetrahydrofolate + 1e-05 moldybdopterin guanine dinucleotide + 0.1462 peptidoglycan with D lac as C terminal residue to form pentadepsipeptide + 1e-05 Biotin + 0.0002 Undecaprenyl diphosphate + 0.000164 1 lysyl phosphatidyl glycerol LPL specific + 0.000617 DNA LPL specific + 0.002784 RNA LPL specific + 1e-05 Thiamine diphosphate + 27.2 ATP + 0.00013 lipoteichoic acid n25 LPL specific + 27.2 H2O + 1.8e-05 Cardiolipin LPL specific + 1e-06 Pyridoxal 5 phosphate → 27.2 ADP + 27.2 Phosphate + 27.2 H  (cytosol)
   Genes: PROTEIN_ASSOCIATION: SUBSYSTEM: S_PROTEIN_CLASS: Closed in the default model.

29. CPS synthase complex LPL specific
   dTDP 6 deoxy L mannose + 2 UDPglucose + 5 H2O + 2 UDPgalactose ⇌ 6 H + 3 UDP + UMP + capsular polysaccharide linkage unit LPL specific + dTDP  (cytosol)
   Genes: ((lp_1177 and lp_1178 and lp_1179 and lp_1180 and lp_1181 and lp_1182 and lp_1183 and lp_1184 and lp_1185) or (lp_1197 and lp_1198 and lp_1199 and lp_1201 and lp_1202 and lp_1203 and lp_1204 and lp_1205 and lp_1206) or (lp_1215 and lp_1216 and lp_1220 and lp_1221 and lp_1222 and lp_1224 and lp_1225 and lp_1226 and lp_1227) or (lp_2099 and lp_2100 and lp_2101 and lp_2102 and lp_2103 and lp_2104 and lp_2106 and lp_2107 and lp_2108))PROTEIN_ASSOCIATION: (Cps1) or (Cps2) or (Cps3) or (Cps4)SUBSYSTEM: S_PROTEIN_CLASS:

30. L Aspartate exchange
   L Aspartate (asp_L_e) → L Aspartate (asp_L_b)  (extra_organism)
   Genes: PROTEIN_ASSOCIATION: SUBSYSTEM: S_PROTEIN_CLASS:

31. L ribulokinase ribitol
   Ribitol + ATP → ADP + D Ribitol 5 phosphate + H  (cytosol)
   Genes: lp_3556PROTEIN_ASSOCIATION: AraBSUBSYSTEM: S_PROTEIN_CLASS: 2.7.1.16

32. CTPD ribitol 5 phosphate cytidylyltransferase
   CTP + H + D Ribitol 5 phosphate → Diphosphate + CDPribitol  (cytosol)
   Genes: lp_1816PROTEIN_ASSOCIATION: Lp_1816SUBSYSTEM: S_PROTEIN_CLASS: 2.7.7.40

33. CDP ribitol phosphoribitoltransferase 25 units with ribitol P
   Undecaprenyl diphospho N acetylglucosamine N acetylmannosamine glycerolphosphate + 25 CDPribitol → 25 H + undecaprenyl teichoic acid with ribitol + 25 CMP  (cytosol)
   Genes: ((lp_1818 and (lp_0343 and lp_0344)) or (lp_1819 and (lp_0343 and lp_0344)) or (lp_1977 and (lp_0343 and lp_0344)))PROTEIN_ASSOCIATION: (TagB1 and TagGH) or (TagB2 and TagGH) or (TagB3 and TagGH)SUBSYSTEM: S_PROTEIN_CLASS:

34. teichoic acid peptidoglycan ligase
   undecaprenyl teichoic acid with ribitol → Undecaprenyl phosphate + teichoic acid containing ribitol P  (cytosol)
   Genes: PROTEIN_ASSOCIATION: SUBSYSTEM: S_Cell_Envelope_BiosynthesisPROTEIN_CLASS:

35. D Alanine ribitol teichoic acid ligase
   teichoic acid containing ribitol P + 25 ATP + 25 D Alanine → 25 Phosphate + ribitol teichoic acid n25 with D Ala substitutions + 25 ADP  (cytosol)
   Genes: ((lp_2019 and lp_2018 and lp_2017 and lp_2016) or (lp_2019 and lp_2018 and lp_1406 and lp_2016))PROTEIN_ASSOCIATION: (DltA and DltB and DltC1 and DltD) or (DltA and DltB and DltC2 and DltD)SUBSYSTEM: S_PROTEIN_CLASS:

36. Glucose ribitol teichoic acid ligase
   teichoic acid containing ribitol P + 25 UDPglucose → 25 UDP + ribitol teichoic acid n25 with glucose substitutions + 25 H  (cytosol)
   Genes: (lp_1372 or lp_2747 or lp_2989)PROTEIN_ASSOCIATION: (GtcA1) or (GtcA2) or (GtcA3)SUBSYSTEM: S_PROTEIN_CLASS:

37. phospho N acetylmuramoyl pentapeptide transferase meso 2 6 diaminopimelate
   Undecaprenyl phosphate + UDP N acetylmuramoyl L alanyl D glutamyl meso 2 6 diaminopimeloyl D alanyl D lactate → UMP + Undecaprenyl diphospho N acetylmuramoyl L alanyl D glutamyl meso 2 6 diaminopimeloyl D alanyl D lactate  (cytosol)
   Genes: lp_2199PROTEIN_ASSOCIATION: MraYSUBSYSTEM: S_PROTEIN_CLASS: 2.7.8.13

38. UDP N acetylglucosamine N acetylmuramyl pentapeptide pyrophosphoryl undecaprenol N acetylglucosamine transferase
   UDP N acetyl D glucosamine + Undecaprenyl diphospho N acetylmuramoyl L alanyl D glutamyl meso 2 6 diaminopimeloyl D alanyl D lactate → UDP + H + Undecaprenyl diphospho N acetylmuramoyl N acetylglucosamine L alanyl D glutamyl meso 2 6 diaminopimeloyl D alanyl D lactate  (cytosol)
   Genes: lp_2196PROTEIN_ASSOCIATION: MurGSUBSYSTEM: S_PROTEIN_CLASS:

39. peptidoglycan glycosyltransferase
   Undecaprenyl diphospho N acetylmuramoyl N acetylglucosamine L alanyl D glutamyl meso 2 6 diaminopimeloyl D alanyl D lactate → peptidoglycan with D lac as C terminal residue to form pentadepsipeptide + Undecaprenyl diphosphate  (cytosol)
   Genes: ((lp_1751 and lp_1413 and lp_2200) or (lp_1751 and lp_1413 and lp_1568))PROTEIN_ASSOCIATION: (Pbp1A and Pbp2A and Pbp2B2) or (Pbp1A and Pbp2A and Pbp2B1)SUBSYSTEM: S_PROTEIN_CLASS:

40. ribitol 5 phosphate 2 dehydrogenase NADP
   D Ribitol 5 phosphate + NADP+ ⇌ D Ribulose 5 phosphate + Nicotinamide adenine dinucleotide phosphate reduced + H  (cytosol)
   Genes: lp_1817PROTEIN_ASSOCIATION: Lp_1817SUBSYSTEM: S_PROTEIN_CLASS: 1.1.1.137

41. nicotinamidase reversible
   H2O + Nicotinamide ⇌ Nicotinate + Ammonium  (cytosol)
   Genes: lp_2612PROTEIN_ASSOCIATION: P_3.5.1.19SUBSYSTEM: S_PROTEIN_CLASS: 3.5.1.19

42. L Isoleucine exchange
   L Isoleucine (ile_L_b) → L Isoleucine (ile_L_e)  (extra_organism)
   Genes: PROTEIN_ASSOCIATION: SUBSYSTEM: S_PROTEIN_CLASS:

43. aspartate transaminase
   2 Oxoglutarate + L Tyrosine ⇌ L Glutamate + 3 4 Hydroxyphenyl pyruvate  (cytosol)
   Genes: (lp_1280 or lp_2684 or lp_1739)PROTEIN_ASSOCIATION: (AraT1) or (AraT2) or (AspB1)SUBSYSTEM: S_PROTEIN_CLASS: 2.6.1.1

44. hydroxyphenylpyruvate reductase
   H + 3 4 Hydroxyphenyl pyruvate + Nicotinamide adenine dinucleotide reduced ⇌ NAD+ + R 3 4 Hydroxyphenyl lactate  (cytosol)
   Genes: PROTEIN_ASSOCIATION: SUBSYSTEM: S_Amino_Acid_MetabolismPROTEIN_CLASS: 1.1.1.237

45. aspartate transaminase
   2 Oxoglutarate + L Phenylalanine ⇌ L Glutamate + Phenylpyruvate  (cytosol)
   Genes: (lp_1280 or lp_2684 or lp_1739)PROTEIN_ASSOCIATION: (AraT1) or (AraT2) or (AspB1)SUBSYSTEM: S_PROTEIN_CLASS: 2.6.1.1

46. glutamyl tRNA Gln L glutamine amido ligase ADP forming
   L Glutamyl tRNA Glu + L Glutamine + H2O + ATP ⇌ L Glutamate + ADP + Phosphate + L Glutaminyl tRNA Gln + H  (cytosol)
   Genes: (lp_1148 and lp_1149 and lp_1147)PROTEIN_ASSOCIATION: (GatA2 and GatB2 and GatC2)SUBSYSTEM: S_Amino_Acid_MetabolismPROTEIN_CLASS:

47. protein synthesis LPL belonging to biomass version 60
   0.011 L Cysteinyl tRNA Cys + 0.06 L Aspartyl tRNA Asp + 0.04 L Prolyl tRNA Pro + 0.006 L Tryptophanyl tRNA Trp + 0.043 L Isoleucyl tRNA Ile + 0.306 ATP + 0.056 L Seryl tRNA Ser + 2 GTP + 0.064 L Threonyl tRNA Thr + 2.306 H2O + 0.083 L Glutaminyl tRNA Gln + 0.125 L Alanyl tRNA Ala + 0.034 L Phenylalanyl tRNA Phe + 0.023 L Glutamyl tRNA Glu + 0.04 L Arginyl tRNA Arg + 0.06 L Valyl tRNA Val + 0.078 L Leucyl tRNA Leu + 0.022 L Methionyl tRNA Met + 0.028 L Tyrosyl tRNA Tyr + 0.017 L Histidyl tRNA His + 0.084 Glycyl tRNA Gly + 0.06 L Asparaginyl tRNA Asn + 0.066 L Lysine tRNA Lys → 0.011 tRNA Cys + 0.04 tRNA Arg + 0.04 tRNA Pro + 0.106 tRNA Glu + 0.006 tRNA Trp + 0.066 tRNA Lys + 0.064 tRNA Thr + 0.017 tRNA His + 0.06 tRNA Asn + 0.034 tRNA Phe + 2.306 H + 0.125 tRNA Ala + 2 GDP + 0.06 tRNA Val + 0.306 ADP + 0.028 tRNA Tyr + 0.001 L plantarum specific protein composition for biomass version 60 + 0.022 tRNA Met + 2.306 Phosphate + 0.084 tRNA Gly + 0.056 tRNA Ser + 0.06 tRNA Asp + 0.078 tRNA Leu + 0.043 tRNA Ile  (cytosol)
   Genes: PROTEIN_ASSOCIATION: SUBSYSTEM: S_PROTEIN_CLASS:

48. aspartate transaminase
   2 Oxoglutarate + L Aspartate ⇌ L Glutamate + Oxaloacetate  (cytosol)
   Genes: lp_1739PROTEIN_ASSOCIATION: AspB1SUBSYSTEM: S_PROTEIN_CLASS: 2.6.1.1

49. aromatic amino acid transaminase Trp aKG
   2 Oxoglutarate + L Tryptophan ⇌ L Glutamate + Indolepyruvate  (cytosol)
   Genes: (lp_1280 or lp_2684)PROTEIN_ASSOCIATION: (AraT1) or (AraT2)SUBSYSTEM: S_PROTEIN_CLASS: 2.6.1.27

50. methionine transaminase
   2 Oxoglutarate + H + L Methionine ⇌ L Glutamate + 4 Methylthio 2 oxobutanoate  (cytosol)
   Genes: PROTEIN_ASSOCIATION: SUBSYSTEM: S_Amino_Acid_MetabolismPROTEIN_CLASS:

51. 4 methylthio 2 oxobutyrate decarboxylase
   4 Methylthio 2 oxobutanoate → CO2 + Methional  (cytosol)
   Genes: PROTEIN_ASSOCIATION: SUBSYSTEM: S_Amino_Acid_MetabolismPROTEIN_CLASS:

52. glutamate cysteine ligase
   L Glutamate + ATP + L Cysteine → gamma L Glutamyl L cysteine + Phosphate + ADP + H  (cytosol)
   Genes: (lp_2336 or lp_2324)PROTEIN_ASSOCIATION: (GshF) or (GshA)SUBSYSTEM: S_Cofactor_and_Prosthetic_Group_BiosynthesisPROTEIN_CLASS: 6.3.2.2

53. histidine transaminase
   2 Oxoglutarate + L Histidine ⇌ L Glutamate + Imidazole pyruvate  (cytosol)
   Genes: PROTEIN_ASSOCIATION: SUBSYSTEM: S_Amino_Acid_MetabolismPROTEIN_CLASS: 2.6.1.38

54. imidazole dehydrogenase
   H + Imidazole pyruvate + Nicotinamide adenine dinucleotide reduced ⇌ NAD+ + imidazole lactate  (cytosol)
   Genes: PROTEIN_ASSOCIATION: SUBSYSTEM: S_Amino_Acid_MetabolismPROTEIN_CLASS:

55. indolelactate dehydrogenase
   Indolepyruvate + 2 H + Nicotinamide adenine dinucleotide reduced ⇌ NAD+ + Indolelactate  (cytosol)
   Genes: PROTEIN_ASSOCIATION: SUBSYSTEM: S_Amino_Acid_MetabolismPROTEIN_CLASS: 1.1.1.110

56. phenyl lactate dehydrogenase
   H + Nicotinamide adenine dinucleotide reduced + Phenylpyruvate ⇌ NAD+ + Phenyl lactate  (cytosol)
   Genes: PROTEIN_ASSOCIATION: SUBSYSTEM: S_Amino_Acid_MetabolismPROTEIN_CLASS:

57. phosphogluconate dehydrogenase
   NADP+ + 6 Phospho D gluconate → CO2 + Nicotinamide adenine dinucleotide phosphate reduced + D Ribulose 5 phosphate  (cytosol)
   Genes: (lp_1541 or lp_1251)PROTEIN_ASSOCIATION: (Gnd2) or (Gnd1)SUBSYSTEM: S_PROTEIN_CLASS: 1.1.1.44

58. 4 hydroxyphenylacetate 3 monooxygenase
   4 Hydroxyphenylacetate + O2 + H + Nicotinamide adenine dinucleotide reduced → H2O + NAD+ + 3 4 Dihydroxyphenylacetate  (cytosol)
   Genes: lp_0070PROTEIN_ASSOCIATION: Lp_0070SUBSYSTEM: S_PROTEIN_CLASS: 1.14.13.3

59. Glycine exchange
   Glycine (gly_b) → Glycine (gly_e)  (extra_organism)
   Genes: PROTEIN_ASSOCIATION: SUBSYSTEM: S_PROTEIN_CLASS:

60. acyl carrier protein synthase
   CoA + apoprotein acyl carrier protein → Acyl carrier Protein + Adenosine 3 5 bisphosphate + H  (cytosol)
   Genes: ((lp_1629 and lp_0522) or (lp_1672 and lp_0522))PROTEIN_ASSOCIATION: (AcpA1 and AcpS) or (AcpA2 and AcpS)SUBSYSTEM: S_PROTEIN_CLASS: 2.7.8.7

61. Malonyl CoAacyl carrier protein S malonyltransferase
   Acyl carrier Protein + Malonyl CoA → CoA + Malonyl acyl carrier protein  (cytosol)
   Genes: lp_1673PROTEIN_ASSOCIATION: FabDSUBSYSTEM: S_PROTEIN_CLASS: 2.3.1.39

62. beta ketoacyl ACP synthase III
   Acetyl CoA + Malonyl acyl carrier protein + H → CO2 + Acetoacetyl acyl carrier protein + CoA  (cytosol)
   Genes: (lp_0588 or lp_1671)PROTEIN_ASSOCIATION: (FabH1) or (FabH2)SUBSYSTEM: S_PROTEIN_CLASS:

63. 3R 3 Hydroxybutanoyl acyl carrier proteinNADP oxidoreductase
   Acetoacetyl acyl carrier protein + Nicotinamide adenine dinucleotide phosphate reduced + H → NADP+ + 3R 3 Hydroxybutanoyl acyl carrier protein  (cytosol)
   Genes: lp_1674PROTEIN_ASSOCIATION: FabG1SUBSYSTEM: S_PROTEIN_CLASS: 1.1.1.100

64. 3R 3 Hydroxybutanoyl acyl carrier protein hydro lyase
   3R 3 Hydroxybutanoyl acyl carrier protein → H2O + But 2 enoyl acyl carrier protein  (cytosol)
   Genes: (lp_1677 or lp_1670)PROTEIN_ASSOCIATION: (FabZ2) or (FabZ1)SUBSYSTEM: S_PROTEIN_CLASS: 4.2.1.58

65. Butyryl acyl carrier proteinmalonyl CoA C acyltransferase
   H + Nicotinamide adenine dinucleotide reduced + But 2 enoyl acyl carrier protein → Butyryl acyl carrier protein + NAD+  (cytosol)
   Genes: lp_1681PROTEIN_ASSOCIATION: FabISUBSYSTEM: S_PROTEIN_CLASS: 1.3.1.10

66. Butyryl acyl carrier proteinmalonyl acyl carrier proteinC acyltransferase decarboxylating
   Butyryl acyl carrier protein + Malonyl acyl carrier protein + H → Acyl carrier Protein + CO2 + 3 Oxohexanoyl acyl carrier protein  (cytosol)
   Genes: lp_1675PROTEIN_ASSOCIATION: P_2.3.1.41SUBSYSTEM: S_PROTEIN_CLASS: 2.3.1.41

67. 3R 3 Hydroxyhexanoyl acyl carrier proteinNADP oxidoreductase
   Nicotinamide adenine dinucleotide phosphate reduced + H + 3 Oxohexanoyl acyl carrier protein → NADP+ + R 3 Hydroxyhexanoyl acp  (cytosol)
   Genes: lp_1674PROTEIN_ASSOCIATION: FabG1SUBSYSTEM: S_PROTEIN_CLASS: 1.1.1.100

68. 3R 3 Hydroxybutanoyl acyl carrier protein hydro lyase
   R 3 Hydroxyhexanoyl acp → trans Hex 2 enoyl acp + H2O  (cytosol)
   Genes: (lp_1677 or lp_1670)PROTEIN_ASSOCIATION: (FabZ2) or (FabZ1)SUBSYSTEM: S_PROTEIN_CLASS: 4.2.1.58

69. Hexanoyl acyl carrier proteinmalonyl CoA C acyltransferase
   trans Hex 2 enoyl acp + H + Nicotinamide adenine dinucleotide reduced → Hexanoyl acyl carrier protein + NAD+  (cytosol)
   Genes: lp_1681PROTEIN_ASSOCIATION: FabISUBSYSTEM: S_PROTEIN_CLASS: 1.3.1.10

70. Hexanoyl acyl carrier proteinmalonyl acyl carrier protein C acyltransferase
   Hexanoyl acyl carrier protein + Malonyl acyl carrier protein + H → CO2 + Acyl carrier Protein + 3 Oxooctanoyl acyl carrier protein  (cytosol)
   Genes: lp_1675PROTEIN_ASSOCIATION: P_2.3.1.41SUBSYSTEM: S_PROTEIN_CLASS: 2.3.1.41

71. 3R 3 Hydroxyoctanoyl acyl carrier proteinNADP oxidoreductase
   3 Oxooctanoyl acyl carrier protein + H + Nicotinamide adenine dinucleotide phosphate reduced → R 3 Hydroxyoctanoyl acyl carrier protein + NADP+  (cytosol)
   Genes: lp_1674PROTEIN_ASSOCIATION: FabG1SUBSYSTEM: S_PROTEIN_CLASS: 1.1.1.100

72. 3R 3 Hydroxybutanoyl acyl carrier protein hydro lyase
   R 3 Hydroxyoctanoyl acyl carrier protein → H2O + trans Oct 2 enoyl acp  (cytosol)
   Genes: (lp_1677 or lp_1670)PROTEIN_ASSOCIATION: (FabZ2) or (FabZ1)SUBSYSTEM: S_PROTEIN_CLASS: 4.2.1.58

73. Octanoyl acyl carrier proteinmalonyl CoA C acyltransferase
   H + trans Oct 2 enoyl acp + Nicotinamide adenine dinucleotide reduced → NAD+ + Octanoyl acyl carrier protein  (cytosol)
   Genes: lp_1681PROTEIN_ASSOCIATION: FabISUBSYSTEM: S_PROTEIN_CLASS: 1.3.1.10

74. Octanoyl acyl carrier proteinmalonyl acyl carrier protein C acyltransferase decarboxylating
   Malonyl acyl carrier protein + Octanoyl acyl carrier protein + H → Acyl carrier Protein + 3 Oxodecanoyl acyl carrier protein + CO2  (cytosol)
   Genes: lp_1675PROTEIN_ASSOCIATION: P_2.3.1.41SUBSYSTEM: S_PROTEIN_CLASS: 2.3.1.41

75. 3R 3 Hydroxydecanoyl acyl carrier proteinNADP oxidoreductase
   H + Nicotinamide adenine dinucleotide phosphate reduced + 3 Oxodecanoyl acyl carrier protein → 3R 3 Hydroxydecanoyl acyl carrier protein + NADP+  (cytosol)
   Genes: lp_1674PROTEIN_ASSOCIATION: FabG1SUBSYSTEM: S_PROTEIN_CLASS: 1.1.1.100

76. 3R 3 Hydroxybutanoyl acyl carrier protein hydro lyase
   3R 3 Hydroxydecanoyl acyl carrier protein → H2O + trans Dec 2 enoyl acyl carrier protein  (cytosol)
   Genes: (lp_1677 or lp_1670)PROTEIN_ASSOCIATION: (FabZ2) or (FabZ1)SUBSYSTEM: S_PROTEIN_CLASS: 4.2.1.58

77. Decanoyl acyl carrier proteinmalonyl CoA C acyltransferase
   H + trans Dec 2 enoyl acyl carrier protein + Nicotinamide adenine dinucleotide reduced → NAD+ + Decanoyl acyl carrier protein  (cytosol)
   Genes: lp_1681PROTEIN_ASSOCIATION: FabISUBSYSTEM: S_PROTEIN_CLASS: 1.3.1.10

78. Decanoyl acyl carrier proteinmalonyl acyl carrier protein C acyltransferase
   Decanoyl acyl carrier protein + Malonyl acyl carrier protein + H → Acyl carrier Protein + CO2 + 3 Oxododecanoyl acyl carrier protein  (cytosol)
   Genes: lp_1675PROTEIN_ASSOCIATION: P_2.3.1.41SUBSYSTEM: S_PROTEIN_CLASS: 2.3.1.41

79. 3R 3 Hydroxydodecanoyl acyl carrier proteinNADP oxidoreductase
   Nicotinamide adenine dinucleotide phosphate reduced + H + 3 Oxododecanoyl acyl carrier protein → NADP+ + R 3 Hydroxydodecanoyl acyl carrier protein  (cytosol)
   Genes: lp_1674PROTEIN_ASSOCIATION: FabG1SUBSYSTEM: S_PROTEIN_CLASS: 1.1.1.100

80. 3R 3 Hydroxybutanoyl acyl carrier protein hydro lyase
   R 3 Hydroxydodecanoyl acyl carrier protein → H2O + trans Dodec 2 enoyl acyl carrier protein  (cytosol)
   Genes: (lp_1677 or lp_1670)PROTEIN_ASSOCIATION: (FabZ2) or (FabZ1)SUBSYSTEM: S_PROTEIN_CLASS: 4.2.1.58

81. Dodecanoyl acyl carrier protein malonyl CoA C acyltransferase
   H + trans Dodec 2 enoyl acyl carrier protein + Nicotinamide adenine dinucleotide reduced → NAD+ + Dodecanoyl acyl carrier protein  (cytosol)
   Genes: lp_1681PROTEIN_ASSOCIATION: FabISUBSYSTEM: S_PROTEIN_CLASS: 1.3.1.10

82. Dodecanoyl acyl carrier proteinmalonyl acyl carrier protein C acyltransferase
   Dodecanoyl acyl carrier protein + Malonyl acyl carrier protein + H → Acyl carrier Protein + 3 Oxotetradecanoyl acyl carrier protein + CO2  (cytosol)
   Genes: lp_1675PROTEIN_ASSOCIATION: P_2.3.1.41SUBSYSTEM: S_PROTEIN_CLASS: 2.3.1.41

83. 3R 3 Hydroxytetradecanoyl acyl carrier proteinNADP oxidoreductase
   Nicotinamide adenine dinucleotide phosphate reduced + H + 3 Oxotetradecanoyl acyl carrier protein → NADP+ + 3R 3 Hydroxytetradecanoyl acyl carrier protein  (cytosol)
   Genes: lp_1674PROTEIN_ASSOCIATION: FabG1SUBSYSTEM: S_PROTEIN_CLASS: 1.1.1.100

84. 3R 3 Hydroxypalmitoyl acyl carrier protein hydro lyase
   3R 3 Hydroxytetradecanoyl acyl carrier protein → H2O + trans Tetradec 2 enoyl acyl carrier protein  (cytosol)
   Genes: (lp_1677 or lp_1670)PROTEIN_ASSOCIATION: (FabZ2) or (FabZ1)SUBSYSTEM: S_PROTEIN_CLASS: 4.2.1.58

85. Tetradecanoyl acyl carrier proteinmalonyl CoA C acyltransferase
   H + trans Tetradec 2 enoyl acyl carrier protein + Nicotinamide adenine dinucleotide reduced → Tetradecanoyl acyl carrier protein + NAD+  (cytosol)
   Genes: lp_1681PROTEIN_ASSOCIATION: FabISUBSYSTEM: S_PROTEIN_CLASS: 1.3.1.10

86. 1 Acyl glycerol 3 phosphate acyltransferase Lb plantarum specific
   0.03 Tetradecanoyl acyl carrier protein + 0.32 cis Octadec 2 enoyl acyl carrier protein + 0.02 Octadecanoyl acyl carrier protein + 0.26 Hexadecanoyl acyl carrier protein + 0.12 cis Hexadec 2 enoyl acyl carrier protein + 0.25 cyclopropanoyl octadecanoyl acyl carrier protein + 0.01 1 Acyl sn glycerol 3 phosphate Lb plantarum specific → Acyl carrier Protein + 0.01 phosphatidic acid Lb plantarum specific  (cytosol)
   Genes: lp_2060PROTEIN_ASSOCIATION: PlsCSUBSYSTEM: S_PROTEIN_CLASS: 2.3.1.51

87. CDP Diacylglycerol synthetase LPL specific
   0.01 phosphatidic acid Lb plantarum specific + CTP + H ⇌ Diphosphate + 0.01 CDPdiacylglycerol LPL specific  (cytosol)
   Genes: lp_2050PROTEIN_ASSOCIATION: CdsASUBSYSTEM: S_PROTEIN_CLASS: 2.7.7.41

88. Phosphatidylglycerol synthase LPL specific
   sn Glycerol 3 phosphate + 0.01 CDPdiacylglycerol LPL specific ⇌ H + CMP + 0.01 Phosphatidylglycerophosphate LPL specific  (cytosol)
   Genes: lp_2303PROTEIN_ASSOCIATION: PgsASUBSYSTEM: S_PROTEIN_CLASS: 2.7.8.5

89. Phosphatidylglycerol phosphate phosphatase LPL specific
   H2O + 0.01 Phosphatidylglycerophosphate LPL specific → Phosphate + 0.01 Phospatidylglycerol LPL specific  (cytosol)
   Genes: PROTEIN_ASSOCIATION: SUBSYSTEM: S_PROTEIN_CLASS: 3.1.3.27

90. Cardiolipin Synthase LPL specific
   0.02 Phospatidylglycerol LPL specific ⇌ Glycerol + 0.01 Cardiolipin LPL specific  (cytosol)
   Genes: lp_3273PROTEIN_ASSOCIATION: ClsSUBSYSTEM: S_PROTEIN_CLASS:

91. Lipoteichoic acid synthase LPL specific
   0.01 Diglucosyl diacylglycerol + 0.25 Phospatidylglycerol LPL specific → 0.25 1 2 Diacylglycerol LPL specific + 0.01 lipoteichoic acid n25 LPL specific  (cytosol)
   Genes: PROTEIN_ASSOCIATION: SUBSYSTEM: S_PROTEIN_CLASS: 2.7.8.20

92. D Alanine lipoteichoic acid ligase
   25 D Alanine + 0.01 lipoteichoic acid n25 LPL specific + 25 ATP → 25 ADP + 25 Phosphate + 0.01 Lipoteichoic acid n25 with 100 D Ala substitutions LPL specific  (cytosol)
   Genes: ((lp_2019 and lp_2018 and lp_2017 and lp_2016) or (lp_2019 and lp_2018 and lp_1406 and lp_2016))PROTEIN_ASSOCIATION: (DltA and DltB and DltC1 and DltD) or (DltA and DltB and DltC2 and DltD)SUBSYSTEM: S_PROTEIN_CLASS: 6.3.2.16

93. Glucose lipoteichoic acid ligase
   0.01 lipoteichoic acid n25 LPL specific + 25 UDPglucose → 25 UDP + 25 H + 0.01 Lipoteichoic acid n25 with glucose residues LPL specific  (cytosol)
   Genes: (lp_2498 or lp_2843 or lp_2844 or lp_1312 or lp_1311 or lp_1299)PROTEIN_ASSOCIATION: TagESUBSYSTEM: S_PROTEIN_CLASS:

94. 1 2 diacylglycerol 3 glucosyltransferase LPL specific
   0.01 1 2 Diacylglycerol LPL specific + 2 UDPglucose → 2 UDP + 2 H + 0.01 Diglucosyl diacylglycerol  (cytosol)
   Genes: (lp_1275 and lp_1276)PROTEIN_ASSOCIATION: DaggtSUBSYSTEM: S_PROTEIN_CLASS: 2.4.1.157

95. Diacylglycerol kinase LPL specific
   0.01 1 2 Diacylglycerol LPL specific + ATP → 0.01 phosphatidic acid Lb plantarum specific + H + ADP  (cytosol)
   Genes: lp_1968PROTEIN_ASSOCIATION: DgkSUBSYSTEM: S_PROTEIN_CLASS: 2.7.1.107

96. lysylphosphatidyl glycerol synthetase
   L Lysine tRNA Lys + 0.01 Phospatidylglycerol LPL specific → tRNA Lys + 0.01 1 lysyl phosphatidyl glycerol LPL specific  (cytosol)
   Genes: lp_0690PROTEIN_ASSOCIATION: MprFSUBSYSTEM: S_PROTEIN_CLASS:

97. Tetradecanoyl acyl carrier proteinmalonyl acyl carrier protein C acyltransferase
   Tetradecanoyl acyl carrier protein + Malonyl acyl carrier protein + H → Acyl carrier Protein + CO2 + 3 Oxohexadecanoyl acp  (cytosol)
   Genes: lp_1675PROTEIN_ASSOCIATION: P_2.3.1.41SUBSYSTEM: S_PROTEIN_CLASS: 2.3.1.41

98. 3R 3 Hydroxypalmitoyl acyl carrier proteinNADP oxidoreductase
   3 Oxohexadecanoyl acp + Nicotinamide adenine dinucleotide phosphate reduced + H → 3R 3 Hydroxypalmitoyl acyl carrier protein + NADP+  (cytosol)
   Genes: lp_1674PROTEIN_ASSOCIATION: FabG1SUBSYSTEM: S_PROTEIN_CLASS: 1.1.1.100

99. 3R 3 Hydroxypalmitoyl acyl carrier protein hydro lyase
   3R 3 Hydroxypalmitoyl acyl carrier protein → H2O + trans Hexadec 2 enoyl acyl carrier protein  (cytosol)
   Genes: (lp_1677 or lp_1670)PROTEIN_ASSOCIATION: (FabZ2) or (FabZ1)SUBSYSTEM: S_PROTEIN_CLASS: 4.2.1.58

100. Fatty acid enoyl isomerase FabM reaction
   trans Hexadec 2 enoyl acyl carrier protein ⇌ cis Hexadec 2 enoyl acyl carrier protein  (cytosol)
   Genes: PROTEIN_ASSOCIATION: SUBSYSTEM: S_PROTEIN_CLASS:

101. glycerol 3 phosphate acyltransferase Lb plantarum specific
   0.03 Tetradecanoyl acyl carrier protein + 0.32 cis Octadec 2 enoyl acyl carrier protein + 0.02 Octadecanoyl acyl carrier protein + 0.26 Hexadecanoyl acyl carrier protein + 0.12 cis Hexadec 2 enoyl acyl carrier protein + 0.25 cyclopropanoyl octadecanoyl acyl carrier protein + sn Glycerol 3 phosphate → Acyl carrier Protein + 0.01 1 Acyl sn glycerol 3 phosphate Lb plantarum specific  (cytosol)
   Genes: PROTEIN_ASSOCIATION: SUBSYSTEM: S_PROTEIN_CLASS: 2.3.1.15

102. Hexadecanoyl acyl carrier proteinmalonyl CoA C acyltransferase
   H + Nicotinamide adenine dinucleotide reduced + trans Hexadec 2 enoyl acyl carrier protein → Hexadecanoyl acyl carrier protein + NAD+  (cytosol)
   Genes: lp_1681PROTEIN_ASSOCIATION: FabISUBSYSTEM: S_PROTEIN_CLASS: 1.3.1.10

103. Hexadecanoyl acyl carrier proteinmalonyl acyl carrier protein C acyltransferase
   Malonyl acyl carrier protein + Hexadecanoyl acyl carrier protein + H → Acyl carrier Protein + CO2 + 3 Oxooctadecanoyl acp  (cytosol)
   Genes: lp_1675PROTEIN_ASSOCIATION: P_2.3.1.41SUBSYSTEM: S_PROTEIN_CLASS: 2.3.1.41

104. 3R 3 Hydroxyoctadecanoyl acyl carrier proteinNADP oxidoreductase
   Nicotinamide adenine dinucleotide phosphate reduced + H + 3 Oxooctadecanoyl acp → 3R 3 Hydroxyoctadecanoyl acyl carrier protein + NADP+  (cytosol)
   Genes: lp_1674PROTEIN_ASSOCIATION: FabG1SUBSYSTEM: S_PROTEIN_CLASS: 1.1.1.100

105. 3R 3 Hydroxyoctadecanoyl acyl carrier protein hydro lyase
   3R 3 Hydroxyoctadecanoyl acyl carrier protein → H2O + trans Octadec 2 enoyl acyl carrier protein  (cytosol)
   Genes: (lp_1677 or lp_1670)PROTEIN_ASSOCIATION: (FabZ2) or (FabZ1)SUBSYSTEM: S_PROTEIN_CLASS: 4.2.1.58

106. Fatty acid enoyl isomerase FabM reaction 181
   trans Octadec 2 enoyl acyl carrier protein ⇌ cis Octadec 2 enoyl acyl carrier protein  (cytosol)
   Genes: PROTEIN_ASSOCIATION: SUBSYSTEM: S_PROTEIN_CLASS:

107. cyclopropane fatty acid synthase n180
   cis Octadec 2 enoyl acyl carrier protein + S Adenosyl L methionine → cyclopropanoyl octadecanoyl acyl carrier protein + S Adenosyl L homocysteine + H  (cytosol)
   Genes: (lp_3174 or lp_1696)PROTEIN_ASSOCIATION: (Cfa2) or (Cfa1)SUBSYSTEM: S_PROTEIN_CLASS: 2.1.1.79